Cardiolipin Biosynthesis CL(i-13:0/i-24:0/i-14:0/i-12:0) (SMP0060651, PW061601)

Organism: Homo sapiens
Category: Disease

Description:
Cardiolipin (CL) is an important component of the inner mitochondrial membrane where it constitutes about 20% of the total lipid composition. It is essential for the optimal function of numerous enzymes that are involved in mitochondrial energy metabolism. (Wikipedia) Cardiolipin biosynthesis occurs mainly in the mitochondria, but there also exists an alternative synthesis route for CDP-diacylglycerol that takes place in the endoplasmic reticulum. This second route may supplement this pathway. All membrane-localized enzymes are coloured dark green in the image. First, dihydroxyacetone phosphate (or glycerone phosphate) from glycolysis is used by the cytosolic enzyme glycerol-3-phosphate dehydrogenase [NAD(+)] to synthesize sn-glycerol 3-phosphate. Second, the mitochondrial outer membrane enzyme glycerol-3-phosphate acyltransferase esterifies an acyl-group to the sn-1 position of sn-glycerol 3-phosphate to form 1-acyl-sn-glycerol 3-phosphate (lysophosphatidic acid or LPA). Third, the enzyme 1-acyl-sn-glycerol-3-phosphate acyltransferase converts LPA into phosphatidic acid (PA or 1,2-diacyl-sn-glycerol 3-phosphate) by esterifying an acyl-group to the sn-2 position of the glycerol backbone. PA is then transferred to the inner mitochondrial membrane to continue cardiolipin synthesis. Fourth, magnesium-dependent phosphatidate cytidylyltransferase catalyzes the conversion of PA into CDP-diacylglycerol. Fifth, CDP-diacylglycerol--glycerol-3-phosphate 3-phosphatidyltransferase synthesizes phosphatidylglycerophosphate (PGP). Sixth, phosphatidylglycerophosphatase and protein-tyrosine phosphatase dephosphorylates PGP to form phosphatidylglycerol (PG). Last, cardiolipin synthase catalyzes the synthesis of cardiolipin by transferring a phosphatidyl group from a second CDP-diacylglycerol to PG. It requires a divalent metal cation cofactor. Newly synthesized cardiolipins undergo remodeling, a process carried out by the enzyme tafazzin. A mutated tafazzin gene disrupts this post-synthetic remodeling and causes Barth syndrome (BTHS), an X-linked human disease (PMID: 16973164). BTHS patients seem to lack acyl specificity and consequently, many potential cardiolipin species can exist (PMID: 16226238).

Proteins:
Phosphatidate cytidylyltransferase 2 (CDS2, O95674); Cardiolipin synthase (CRLS1, Q9UJA2); CDP-diacylglycerol--glycerol-3-phosphate 3-phosphatidyltransferase, mitochondrial (PGS1, Q32NB8); Glycerol-3-phosphate acyltransferase 1, mitochondrial (GPAM, Q9HCL2); Glycerol-3-phosphate dehydrogenase [NAD(+)], cytoplasmic (GPD1, P21695); Phosphatidylglycerophosphatase and protein-tyrosine phosphatase 1 (PTPMT1, Q8WUK0); 1-acyl-sn-glycerol-3-phosphate acyltransferase epsilon (AGPAT5, Q9NUQ2)

Metabolites:
CDP-DG(i-13:0/i-24:0); CDP-DG(i-14:0/i-12:0); CL(i-13:0/i-24:0/i-14:0/i-12:0); Coenzyme A; Cytidine monophosphate; Cytidine triphosphate; Dihydroxyacetone phosphate; Glycerol 3-phosphate; Hydrogen Ion; Isotetracosanoyl-CoA; Isotridecanoyl-CoA; LPA(i-13:0/0:0); NAD; NADH; PA(i-13:0/i-24:0); PG(i-13:0/i-24:0); PGP(i-13:0/i-24:0); Phosphate; Pyrophosphate; Water

Steps:
1. NADH + Dihydroxyacetone phosphate + Hydrogen Ion => NAD + Glycerol 3-phosphate; catalyst: Glycerol-3-phosphate dehydrogenase [NAD(+)], cytoplasmic (GPD1)
2. Isotridecanoyl-CoA + Glycerol 3-phosphate => Coenzyme A + LPA(i-13:0/0:0); catalyst: Glycerol-3-phosphate acyltransferase 1, mitochondrial (GPAM)
3. Isotetracosanoyl-CoA + LPA(i-13:0/0:0) => Coenzyme A + PA(i-13:0/i-24:0); catalyst: 1-acyl-sn-glycerol-3-phosphate acyltransferase epsilon (AGPAT5)
4. Cytidine triphosphate + PA(i-13:0/i-24:0) => CDP-DG(i-13:0/i-24:0) + Pyrophosphate; catalyst: Phosphatidate cytidylyltransferase 2 (CDS2); EC 2.7.7.41
5. CDP-DG(i-13:0/i-24:0) + Glycerol 3-phosphate => Cytidine monophosphate + PGP(i-13:0/i-24:0); catalyst: CDP-diacylglycerol--glycerol-3-phosphate 3-phosphatidyltransferase, mitochondrial (PGS1); EC 2.7.8.5
6. Water + PGP(i-13:0/i-24:0) => PG(i-13:0/i-24:0) + Phosphate; catalyst: Phosphatidylglycerophosphatase and protein-tyrosine phosphatase 1 (PTPMT1)
7. PG(i-13:0/i-24:0) + CDP-DG(i-14:0/i-12:0) => Cytidine monophosphate + CL(i-13:0/i-24:0/i-14:0/i-12:0); catalyst: Cardiolipin synthase (CRLS1)

Linked pathways:
Glycolysis via Dihydroxyacetone phosphate

References:
PMID 16678169, PMID 21173190, PMID 22409430, PMID 18238778, PMID 16460752, PMID 24549054, PMID 7772607, PMID 14702039, PMID 17974005